UTP and CTP de novo biosynthesis in Megasphaera sp. MJR8396C
Subsystem of 2775506928_genes (wtscott31/megasphaera-mjr8396c-gem), a genome-scale metabolic model of Megasphaera sp. MJR8396C. It holds 5 reactions and 3 genes.

1. ATP:UMP phosphotransferase, EC 2.7.4.22, 2.7.4.14
   H+ + ATP + UMP ⇌ ADP + UDP  (cytosol)
   Genes: 2776382369 or 2776383121

2. ATP:CMP phosphotransferase, EC 2.7.4.22, 2.7.4.14
   H+ + ATP + CMP → ADP + CDP  (cytosol)
   Genes: 2776382369 or 2776383121

3. UTP:ammonia ligase(ADP-forming), EC 6.3.4.2
   NH3 + ATP + UTP → Phosphate + 2 H+ + ADP + CTP  (cytosol)
   Genes: 2776381538

4. UTP:L-glutamine amido-ligase (ADP-forming), EC 6.3.4.2
   H2O + ATP + L-Glutamine + UTP → Phosphate + 2 H+ + ADP + L-Glutamate + CTP  (cytosol)
   Genes: 2776381538

5. ATP:dCMP phosphotransferase, EC 2.7.4.22, 2.7.4.14
   H+ + ATP + dCMP ⇌ ADP + dCDP  (cytosol)
   Genes: 2776382369 or 2776383121

Genes: 2776382369, 2776383121, 2776381538